1249656.3 (emmamglass/Bacterial_Pathogens_GENRE_Database): Inositol phosphate metabolism
Organism: Ehrlichia chaffeensis str. Wakulla
3 reactions and 1 gene.
The model file names no subsystems; reactions are grouped by the subsystem or pathway that their identifiers have in BiGG, VMH, KEGG or MetaCyc, so a group may be only a fragment of its pathway.
Identifiers like echa:ECHHL_0686 are KEGG genes, often of other species, which seem to stand in for this genome's matching genes.

- Inositol 1-phosphate + H2O => L-Inositol + Phosphate in the cytosol. 1D-myo-Inositol 1-phosphate phosphohydrolase (EC 3.1.3.25), encoded by echa:ECHHL_0686.
- L-Inositol + CDP-diacylglycerol <=> 1-Phosphatidyl-myo-inositol + CMP + H+ in the cytosol. CDPdiacylglycerol:myo-inositol 3-phosphatidyltransferase (EC 2.7.8.11), no gene assigned.
- Inositol 4-phosphate + H2O => Phosphate + L-Inositol in the cytosol. 1D-myo-Inositol 4-phosphate phosphohydrolase (EC 3.1.3.25), encoded by echa:ECHHL_0686.